One subsystem of wMC1 (hongzhonglu/digital_cell_course), a genome-scale metabolic model of Saccharomyces cerevisiae S288C: 3162 reactions and 378 genes (part 9 of 19).
The model file names no subsystems; reactions are grouped by the subsystem or pathway that their identifiers have in BiGG, VMH, KEGG or MetaCyc, so a group may be only a fragment of its pathway.

- 2.68998e-08 prot_P53629 [cytoplasm] + pmet_r_2370 [endoplasmic reticulum membrane] => coenzyme A [endoplasmic reticulum membrane] + triglyceride (1-16:1, 2-16:1, 3-16:0) [endoplasmic reticulum membrane]. diacylglycerol acyltransferase (1-16:1, 2-16:1, 3-16:0), ER membrane (No2), encoded by ARE2 [YNR019W].
- 0.000301932 prot_Q08650 [cytoplasm] + pmet_r_2370 [endoplasmic reticulum membrane] => coenzyme A [endoplasmic reticulum membrane] + triglyceride (1-16:1, 2-16:1, 3-16:0) [endoplasmic reticulum membrane]. diacylglycerol acyltransferase (1-16:1, 2-16:1, 3-16:0), ER membrane (No3), encoded by DGA1 [YOR245C].
- 2.68998e-08 prot_P25628 [cytoplasm] + pmet_r_2371 [endoplasmic reticulum membrane] => coenzyme A [endoplasmic reticulum membrane] + triglyceride (1-16:1, 2-18:1, 3-16:0) [endoplasmic reticulum membrane]. diacylglycerol acyltransferase (1-16:1, 2-18:1, 3-16:0), ER membrane (No1), encoded by ARE1 [YCR048W].
- triglyceride (1-16:1, 2-18:1, 3-16:0) [endoplasmic reticulum membrane] => 0.831358 triglyceride backbone [endoplasmic reticulum membrane] + 0.256429 C16:0 chain [cytoplasm] + 0.254413 C16:1 chain [cytoplasm] + 0.282467 C18:1 chain [cytoplasm]. triglyceride (1-16:1, 2-18:1, 3-16:0) [endoplasmic reticulum membrane] SLIME rxn, no gene assigned.
- triglyceride (1-16:1, 2-18:1, 3-16:0) [endoplasmic reticulum membrane] => triglyceride (1-16:1, 2-18:1, 3-16:0) [lipid particle]. TAG (1-16:1, 2-18:1, 3-16:0) transport, ER membrane-lipid particle, no gene assigned.
- triglyceride (1-16:1, 2-18:1, 3-16:0) [lipid particle] => triglyceride (1-16:1, 2-18:1, 3-16:0) [endoplasmic reticulum membrane]. TAG (1-16:1, 2-18:1, 3-16:0) transport, ER membrane-lipid particle (reversible), no gene assigned.
- 2.68998e-08 prot_P53629 [cytoplasm] + pmet_r_2371 [endoplasmic reticulum membrane] => coenzyme A [endoplasmic reticulum membrane] + triglyceride (1-16:1, 2-18:1, 3-16:0) [endoplasmic reticulum membrane]. diacylglycerol acyltransferase (1-16:1, 2-18:1, 3-16:0), ER membrane (No2), encoded by ARE2 [YNR019W].
- 0.000301932 prot_Q08650 [cytoplasm] + pmet_r_2371 [endoplasmic reticulum membrane] => coenzyme A [endoplasmic reticulum membrane] + triglyceride (1-16:1, 2-18:1, 3-16:0) [endoplasmic reticulum membrane]. diacylglycerol acyltransferase (1-16:1, 2-18:1, 3-16:0), ER membrane (No3), encoded by DGA1 [YOR245C].
- 2.68998e-08 prot_P25628 [cytoplasm] + pmet_r_2372 [endoplasmic reticulum membrane] => coenzyme A [endoplasmic reticulum membrane] + triglyceride (1-18:0, 2-16:1, 3-16:0) [endoplasmic reticulum membrane]. diacylglycerol acyltransferase (1-18:0, 2-16:1, 3-16:0), ER membrane (No1), encoded by ARE1 [YCR048W].
- triglyceride (1-18:0, 2-16:1, 3-16:0) [endoplasmic reticulum membrane] => 0.833373 triglyceride backbone [endoplasmic reticulum membrane] + 0.256429 C16:0 chain [cytoplasm] + 0.254413 C16:1 chain [cytoplasm] + 0.284483 C18:0 chain [cytoplasm]. triglyceride (1-18:0, 2-16:1, 3-16:0) [endoplasmic reticulum membrane] SLIME rxn, no gene assigned.
- triglyceride (1-18:0, 2-16:1, 3-16:0) [endoplasmic reticulum membrane] => triglyceride (1-18:0, 2-16:1, 3-16:0) [lipid particle]. TAG (1-18:0, 2-16:1, 3-16:0) transport, ER membrane-lipid particle, no gene assigned.
- triglyceride (1-18:0, 2-16:1, 3-16:0) [lipid particle] => triglyceride (1-18:0, 2-16:1, 3-16:0) [endoplasmic reticulum membrane]. TAG (1-18:0, 2-16:1, 3-16:0) transport, ER membrane-lipid particle (reversible), no gene assigned.
- 2.68998e-08 prot_P53629 [cytoplasm] + pmet_r_2372 [endoplasmic reticulum membrane] => coenzyme A [endoplasmic reticulum membrane] + triglyceride (1-18:0, 2-16:1, 3-16:0) [endoplasmic reticulum membrane]. diacylglycerol acyltransferase (1-18:0, 2-16:1, 3-16:0), ER membrane (No2), encoded by ARE2 [YNR019W].
- 0.000301932 prot_Q08650 [cytoplasm] + pmet_r_2372 [endoplasmic reticulum membrane] => coenzyme A [endoplasmic reticulum membrane] + triglyceride (1-18:0, 2-16:1, 3-16:0) [endoplasmic reticulum membrane]. diacylglycerol acyltransferase (1-18:0, 2-16:1, 3-16:0), ER membrane (No3), encoded by DGA1 [YOR245C].
- 2.68998e-08 prot_P25628 [cytoplasm] + pmet_r_2373 [endoplasmic reticulum membrane] => coenzyme A [endoplasmic reticulum membrane] + triglyceride (1-18:0, 2-18:1, 3-16:0) [endoplasmic reticulum membrane]. diacylglycerol acyltransferase (1-18:0, 2-18:1, 3-16:0), ER membrane (No1), encoded by ARE1 [YCR048W].
- triglyceride (1-18:0, 2-18:1, 3-16:0) [endoplasmic reticulum membrane] => 0.861427 triglyceride backbone [endoplasmic reticulum membrane] + 0.256429 C16:0 chain [cytoplasm] + 0.284483 C18:0 chain [cytoplasm] + 0.282467 C18:1 chain [cytoplasm]. triglyceride (1-18:0, 2-18:1, 3-16:0) [endoplasmic reticulum membrane] SLIME rxn, no gene assigned.
- triglyceride (1-18:0, 2-18:1, 3-16:0) [endoplasmic reticulum membrane] => triglyceride (1-18:0, 2-18:1, 3-16:0) [lipid particle]. TAG (1-18:0, 2-18:1, 3-16:0) transport, ER membrane-lipid particle, no gene assigned.
- triglyceride (1-18:0, 2-18:1, 3-16:0) [lipid particle] => triglyceride (1-18:0, 2-18:1, 3-16:0) [endoplasmic reticulum membrane]. TAG (1-18:0, 2-18:1, 3-16:0) transport, ER membrane-lipid particle (reversible), no gene assigned.
- 2.68998e-08 prot_P53629 [cytoplasm] + pmet_r_2373 [endoplasmic reticulum membrane] => coenzyme A [endoplasmic reticulum membrane] + triglyceride (1-18:0, 2-18:1, 3-16:0) [endoplasmic reticulum membrane]. diacylglycerol acyltransferase (1-18:0, 2-18:1, 3-16:0), ER membrane (No2), encoded by ARE2 [YNR019W].
- 0.000301932 prot_Q08650 [cytoplasm] + pmet_r_2373 [endoplasmic reticulum membrane] => coenzyme A [endoplasmic reticulum membrane] + triglyceride (1-18:0, 2-18:1, 3-16:0) [endoplasmic reticulum membrane]. diacylglycerol acyltransferase (1-18:0, 2-18:1, 3-16:0), ER membrane (No3), encoded by DGA1 [YOR245C].
- 2.68998e-08 prot_P25628 [cytoplasm] + pmet_r_2374 [endoplasmic reticulum membrane] => coenzyme A [endoplasmic reticulum membrane] + triglyceride (1-18:1, 2-16:1, 3-16:0) [endoplasmic reticulum membrane]. diacylglycerol acyltransferase (1-18:1, 2-16:1, 3-16:0), ER membrane (No1), encoded by ARE1 [YCR048W].
- triglyceride (1-18:1, 2-16:1, 3-16:0) [endoplasmic reticulum membrane] => 0.831358 triglyceride backbone [endoplasmic reticulum membrane] + 0.256429 C16:0 chain [cytoplasm] + 0.254413 C16:1 chain [cytoplasm] + 0.282467 C18:1 chain [cytoplasm]. triglyceride (1-18:1, 2-16:1, 3-16:0) [endoplasmic reticulum membrane] SLIME rxn, no gene assigned.
- triglyceride (1-18:1, 2-16:1, 3-16:0) [endoplasmic reticulum membrane] => triglyceride (1-18:1, 2-16:1, 3-16:0) [lipid particle]. TAG (1-18:1, 2-16:1, 3-16:0) transport, ER membrane-lipid particle, no gene assigned.
- triglyceride (1-18:1, 2-16:1, 3-16:0) [lipid particle] => triglyceride (1-18:1, 2-16:1, 3-16:0) [endoplasmic reticulum membrane]. TAG (1-18:1, 2-16:1, 3-16:0) transport, ER membrane-lipid particle (reversible), no gene assigned.
- 2.68998e-08 prot_P53629 [cytoplasm] + pmet_r_2374 [endoplasmic reticulum membrane] => coenzyme A [endoplasmic reticulum membrane] + triglyceride (1-18:1, 2-16:1, 3-16:0) [endoplasmic reticulum membrane]. diacylglycerol acyltransferase (1-18:1, 2-16:1, 3-16:0), ER membrane (No2), encoded by ARE2 [YNR019W].
- 0.000301932 prot_Q08650 [cytoplasm] + pmet_r_2374 [endoplasmic reticulum membrane] => coenzyme A [endoplasmic reticulum membrane] + triglyceride (1-18:1, 2-16:1, 3-16:0) [endoplasmic reticulum membrane]. diacylglycerol acyltransferase (1-18:1, 2-16:1, 3-16:0), ER membrane (No3), encoded by DGA1 [YOR245C].
- 2.68998e-08 prot_P25628 [cytoplasm] + pmet_r_2375 [endoplasmic reticulum membrane] => coenzyme A [endoplasmic reticulum membrane] + triglyceride (1-18:1, 2-18:1, 3-16:0) [endoplasmic reticulum membrane]. diacylglycerol acyltransferase (1-18:1, 2-18:1, 3-16:0), ER membrane (No1), encoded by ARE1 [YCR048W].
- triglyceride (1-18:1, 2-18:1, 3-16:0) [endoplasmic reticulum membrane] => 0.859411 triglyceride backbone [endoplasmic reticulum membrane] + 0.256429 C16:0 chain [cytoplasm] + 0.564934 C18:1 chain [cytoplasm]. triglyceride (1-18:1, 2-18:1, 3-16:0) [endoplasmic reticulum membrane] SLIME rxn, no gene assigned.
- triglyceride (1-18:1, 2-18:1, 3-16:0) [endoplasmic reticulum membrane] => triglyceride (1-18:1, 2-18:1, 3-16:0) [lipid particle]. TAG (1-18:1, 2-18:1, 3-16:0) transport, ER membrane-lipid particle, no gene assigned.
- triglyceride (1-18:1, 2-18:1, 3-16:0) [lipid particle] => triglyceride (1-18:1, 2-18:1, 3-16:0) [endoplasmic reticulum membrane]. TAG (1-18:1, 2-18:1, 3-16:0) transport, ER membrane-lipid particle (reversible), no gene assigned.
- 2.68998e-08 prot_P53629 [cytoplasm] + pmet_r_2375 [endoplasmic reticulum membrane] => coenzyme A [endoplasmic reticulum membrane] + triglyceride (1-18:1, 2-18:1, 3-16:0) [endoplasmic reticulum membrane]. diacylglycerol acyltransferase (1-18:1, 2-18:1, 3-16:0), ER membrane (No2), encoded by ARE2 [YNR019W].
- 0.000301932 prot_Q08650 [cytoplasm] + pmet_r_2375 [endoplasmic reticulum membrane] => coenzyme A [endoplasmic reticulum membrane] + triglyceride (1-18:1, 2-18:1, 3-16:0) [endoplasmic reticulum membrane]. diacylglycerol acyltransferase (1-18:1, 2-18:1, 3-16:0), ER membrane (No3), encoded by DGA1 [YOR245C].
- 2.68998e-08 prot_P25628 [cytoplasm] + pmet_r_2376 [endoplasmic reticulum membrane] => coenzyme A [endoplasmic reticulum membrane] + triglyceride (1-16:0, 2-16:1, 3-16:1) [endoplasmic reticulum membrane]. diacylglycerol acyltransferase (1-16:0, 2-16:1, 3-16:1), ER membrane (No1), encoded by ARE1 [YCR048W].
- triglyceride (1-16:0, 2-16:1, 3-16:1) [endoplasmic reticulum membrane] => 0.803304 triglyceride backbone [endoplasmic reticulum membrane] + 0.256429 C16:0 chain [cytoplasm] + 0.508826 C16:1 chain [cytoplasm]. triglyceride (1-16:0, 2-16:1, 3-16:1) [endoplasmic reticulum membrane] SLIME rxn, no gene assigned.
- triglyceride (1-16:0, 2-16:1, 3-16:1) [endoplasmic reticulum membrane] => triglyceride (1-16:0, 2-16:1, 3-16:1) [lipid particle]. TAG (1-16:0, 2-16:1, 3-16:1) transport, ER membrane-lipid particle, no gene assigned.
- triglyceride (1-16:0, 2-16:1, 3-16:1) [lipid particle] => triglyceride (1-16:0, 2-16:1, 3-16:1) [endoplasmic reticulum membrane]. TAG (1-16:0, 2-16:1, 3-16:1) transport, ER membrane-lipid particle (reversible), no gene assigned.
- 2.68998e-08 prot_P53629 [cytoplasm] + pmet_r_2376 [endoplasmic reticulum membrane] => coenzyme A [endoplasmic reticulum membrane] + triglyceride (1-16:0, 2-16:1, 3-16:1) [endoplasmic reticulum membrane]. diacylglycerol acyltransferase (1-16:0, 2-16:1, 3-16:1), ER membrane (No2), encoded by ARE2 [YNR019W].
- 0.000301932 prot_Q08650 [cytoplasm] + pmet_r_2376 [endoplasmic reticulum membrane] => coenzyme A [endoplasmic reticulum membrane] + triglyceride (1-16:0, 2-16:1, 3-16:1) [endoplasmic reticulum membrane]. diacylglycerol acyltransferase (1-16:0, 2-16:1, 3-16:1), ER membrane (No3), encoded by DGA1 [YOR245C].
- 2.68998e-08 prot_P25628 [cytoplasm] + pmet_r_2377 [endoplasmic reticulum membrane] => coenzyme A [endoplasmic reticulum membrane] + triglyceride (1-16:0, 2-18:1, 3-16:1) [endoplasmic reticulum membrane]. diacylglycerol acyltransferase (1-16:0, 2-18:1, 3-16:1), ER membrane (No1), encoded by ARE1 [YCR048W].
- triglyceride (1-16:0, 2-18:1, 3-16:1) [endoplasmic reticulum membrane] => 0.831358 triglyceride backbone [endoplasmic reticulum membrane] + 0.256429 C16:0 chain [cytoplasm] + 0.254413 C16:1 chain [cytoplasm] + 0.282467 C18:1 chain [cytoplasm]. triglyceride (1-16:0, 2-18:1, 3-16:1) [endoplasmic reticulum membrane] SLIME rxn, no gene assigned.
- triglyceride (1-16:0, 2-18:1, 3-16:1) [endoplasmic reticulum membrane] => triglyceride (1-16:0, 2-18:1, 3-16:1) [lipid particle]. TAG (1-16:0, 2-18:1, 3-16:1) transport, ER membrane-lipid particle, no gene assigned.
- triglyceride (1-16:0, 2-18:1, 3-16:1) [lipid particle] => triglyceride (1-16:0, 2-18:1, 3-16:1) [endoplasmic reticulum membrane]. TAG (1-16:0, 2-18:1, 3-16:1) transport, ER membrane-lipid particle (reversible), no gene assigned.
- 2.68998e-08 prot_P53629 [cytoplasm] + pmet_r_2377 [endoplasmic reticulum membrane] => coenzyme A [endoplasmic reticulum membrane] + triglyceride (1-16:0, 2-18:1, 3-16:1) [endoplasmic reticulum membrane]. diacylglycerol acyltransferase (1-16:0, 2-18:1, 3-16:1), ER membrane (No2), encoded by ARE2 [YNR019W].
- 0.000301932 prot_Q08650 [cytoplasm] + pmet_r_2377 [endoplasmic reticulum membrane] => coenzyme A [endoplasmic reticulum membrane] + triglyceride (1-16:0, 2-18:1, 3-16:1) [endoplasmic reticulum membrane]. diacylglycerol acyltransferase (1-16:0, 2-18:1, 3-16:1), ER membrane (No3), encoded by DGA1 [YOR245C].
- 2.68998e-08 prot_P25628 [cytoplasm] + pmet_r_2378 [endoplasmic reticulum membrane] => coenzyme A [endoplasmic reticulum membrane] + triglyceride (1-16:1, 2-16:1, 3-16:1) [endoplasmic reticulum membrane]. diacylglycerol acyltransferase (1-16:1, 2-16:1, 3-16:1), ER membrane (No1), encoded by ARE1 [YCR048W].
- triglyceride (1-16:1, 2-16:1, 3-16:1) [endoplasmic reticulum membrane] => 0.801288 triglyceride backbone [endoplasmic reticulum membrane] + 0.763239 C16:1 chain [cytoplasm]. triglyceride (1-16:1, 2-16:1, 3-16:1) [endoplasmic reticulum membrane] SLIME rxn, no gene assigned.
- triglyceride (1-16:1, 2-16:1, 3-16:1) [endoplasmic reticulum membrane] => triglyceride (1-16:1, 2-16:1, 3-16:1) [lipid particle]. TAG (1-16:1, 2-16:1, 3-16:1) transport, ER membrane-lipid particle, no gene assigned.
- triglyceride (1-16:1, 2-16:1, 3-16:1) [lipid particle] => triglyceride (1-16:1, 2-16:1, 3-16:1) [endoplasmic reticulum membrane]. TAG (1-16:1, 2-16:1, 3-16:1) transport, ER membrane-lipid particle (reversible), no gene assigned.
- 2.68998e-08 prot_P53629 [cytoplasm] + pmet_r_2378 [endoplasmic reticulum membrane] => coenzyme A [endoplasmic reticulum membrane] + triglyceride (1-16:1, 2-16:1, 3-16:1) [endoplasmic reticulum membrane]. diacylglycerol acyltransferase (1-16:1, 2-16:1, 3-16:1), ER membrane (No2), encoded by ARE2 [YNR019W].
- 0.000301932 prot_Q08650 [cytoplasm] + pmet_r_2378 [endoplasmic reticulum membrane] => coenzyme A [endoplasmic reticulum membrane] + triglyceride (1-16:1, 2-16:1, 3-16:1) [endoplasmic reticulum membrane]. diacylglycerol acyltransferase (1-16:1, 2-16:1, 3-16:1), ER membrane (No3), encoded by DGA1 [YOR245C].
- 2.68998e-08 prot_P25628 [cytoplasm] + pmet_r_2379 [endoplasmic reticulum membrane] => coenzyme A [endoplasmic reticulum membrane] + triglyceride (1-16:1, 2-18:1, 3-16:1) [endoplasmic reticulum membrane]. diacylglycerol acyltransferase (1-16:1, 2-18:1, 3-16:1), ER membrane (No1), encoded by ARE1 [YCR048W].
- triglyceride (1-16:1, 2-18:1, 3-16:1) [endoplasmic reticulum membrane] => 0.829342 triglyceride backbone [endoplasmic reticulum membrane] + 0.508826 C16:1 chain [cytoplasm] + 0.282467 C18:1 chain [cytoplasm]. triglyceride (1-16:1, 2-18:1, 3-16:1) [endoplasmic reticulum membrane] SLIME rxn, no gene assigned.
- triglyceride (1-16:1, 2-18:1, 3-16:1) [endoplasmic reticulum membrane] => triglyceride (1-16:1, 2-18:1, 3-16:1) [lipid particle]. TAG (1-16:1, 2-18:1, 3-16:1) transport, ER membrane-lipid particle, no gene assigned.
- triglyceride (1-16:1, 2-18:1, 3-16:1) [lipid particle] => triglyceride (1-16:1, 2-18:1, 3-16:1) [endoplasmic reticulum membrane]. TAG (1-16:1, 2-18:1, 3-16:1) transport, ER membrane-lipid particle (reversible), no gene assigned.
- 2.68998e-08 prot_P53629 [cytoplasm] + pmet_r_2379 [endoplasmic reticulum membrane] => coenzyme A [endoplasmic reticulum membrane] + triglyceride (1-16:1, 2-18:1, 3-16:1) [endoplasmic reticulum membrane]. diacylglycerol acyltransferase (1-16:1, 2-18:1, 3-16:1), ER membrane (No2), encoded by ARE2 [YNR019W].
- 0.000301932 prot_Q08650 [cytoplasm] + pmet_r_2379 [endoplasmic reticulum membrane] => coenzyme A [endoplasmic reticulum membrane] + triglyceride (1-16:1, 2-18:1, 3-16:1) [endoplasmic reticulum membrane]. diacylglycerol acyltransferase (1-16:1, 2-18:1, 3-16:1), ER membrane (No3), encoded by DGA1 [YOR245C].
- 2.68998e-08 prot_P25628 [cytoplasm] + pmet_r_2380 [endoplasmic reticulum membrane] => coenzyme A [endoplasmic reticulum membrane] + triglyceride (1-18:0, 2-16:1, 3-16:1) [endoplasmic reticulum membrane]. diacylglycerol acyltransferase (1-18:0, 2-16:1, 3-16:1), ER membrane (No1), encoded by ARE1 [YCR048W].
- triglyceride (1-18:0, 2-16:1, 3-16:1) [endoplasmic reticulum membrane] => 0.831358 triglyceride backbone [endoplasmic reticulum membrane] + 0.508826 C16:1 chain [cytoplasm] + 0.284483 C18:0 chain [cytoplasm]. triglyceride (1-18:0, 2-16:1, 3-16:1) [endoplasmic reticulum membrane] SLIME rxn, no gene assigned.
- triglyceride (1-18:0, 2-16:1, 3-16:1) [endoplasmic reticulum membrane] => triglyceride (1-18:0, 2-16:1, 3-16:1) [lipid particle]. TAG (1-18:0, 2-16:1, 3-16:1) transport, ER membrane-lipid particle, no gene assigned.
- triglyceride (1-18:0, 2-16:1, 3-16:1) [lipid particle] => triglyceride (1-18:0, 2-16:1, 3-16:1) [endoplasmic reticulum membrane]. TAG (1-18:0, 2-16:1, 3-16:1) transport, ER membrane-lipid particle (reversible), no gene assigned.
- 2.68998e-08 prot_P53629 [cytoplasm] + pmet_r_2380 [endoplasmic reticulum membrane] => coenzyme A [endoplasmic reticulum membrane] + triglyceride (1-18:0, 2-16:1, 3-16:1) [endoplasmic reticulum membrane]. diacylglycerol acyltransferase (1-18:0, 2-16:1, 3-16:1), ER membrane (No2), encoded by ARE2 [YNR019W].
- 0.000301932 prot_Q08650 [cytoplasm] + pmet_r_2380 [endoplasmic reticulum membrane] => coenzyme A [endoplasmic reticulum membrane] + triglyceride (1-18:0, 2-16:1, 3-16:1) [endoplasmic reticulum membrane]. diacylglycerol acyltransferase (1-18:0, 2-16:1, 3-16:1), ER membrane (No3), encoded by DGA1 [YOR245C].
- 2.68998e-08 prot_P25628 [cytoplasm] + pmet_r_2381 [endoplasmic reticulum membrane] => coenzyme A [endoplasmic reticulum membrane] + triglyceride (1-18:0, 2-18:1, 3-16:1) [endoplasmic reticulum membrane]. diacylglycerol acyltransferase (1-18:0, 2-18:1, 3-16:1), ER membrane (No1), encoded by ARE1 [YCR048W].
- triglyceride (1-18:0, 2-18:1, 3-16:1) [endoplasmic reticulum membrane] => 0.859411 triglyceride backbone [endoplasmic reticulum membrane] + 0.254413 C16:1 chain [cytoplasm] + 0.284483 C18:0 chain [cytoplasm] + 0.282467 C18:1 chain [cytoplasm]. triglyceride (1-18:0, 2-18:1, 3-16:1) [endoplasmic reticulum membrane] SLIME rxn, no gene assigned.
- triglyceride (1-18:0, 2-18:1, 3-16:1) [endoplasmic reticulum membrane] => triglyceride (1-18:0, 2-18:1, 3-16:1) [lipid particle]. TAG (1-18:0, 2-18:1, 3-16:1) transport, ER membrane-lipid particle, no gene assigned.
- triglyceride (1-18:0, 2-18:1, 3-16:1) [lipid particle] => triglyceride (1-18:0, 2-18:1, 3-16:1) [endoplasmic reticulum membrane]. TAG (1-18:0, 2-18:1, 3-16:1) transport, ER membrane-lipid particle (reversible), no gene assigned.
- 2.68998e-08 prot_P53629 [cytoplasm] + pmet_r_2381 [endoplasmic reticulum membrane] => coenzyme A [endoplasmic reticulum membrane] + triglyceride (1-18:0, 2-18:1, 3-16:1) [endoplasmic reticulum membrane]. diacylglycerol acyltransferase (1-18:0, 2-18:1, 3-16:1), ER membrane (No2), encoded by ARE2 [YNR019W].
- 0.000301932 prot_Q08650 [cytoplasm] + pmet_r_2381 [endoplasmic reticulum membrane] => coenzyme A [endoplasmic reticulum membrane] + triglyceride (1-18:0, 2-18:1, 3-16:1) [endoplasmic reticulum membrane]. diacylglycerol acyltransferase (1-18:0, 2-18:1, 3-16:1), ER membrane (No3), encoded by DGA1 [YOR245C].
- 2.68998e-08 prot_P25628 [cytoplasm] + pmet_r_2382 [endoplasmic reticulum membrane] => coenzyme A [endoplasmic reticulum membrane] + triglyceride (1-18:1, 2-16:1, 3-16:1) [endoplasmic reticulum membrane]. diacylglycerol acyltransferase (1-18:1, 2-16:1, 3-16:1), ER membrane (No1), encoded by ARE1 [YCR048W].
- triglyceride (1-18:1, 2-16:1, 3-16:1) [endoplasmic reticulum membrane] => 0.829342 triglyceride backbone [endoplasmic reticulum membrane] + 0.508826 C16:1 chain [cytoplasm] + 0.282467 C18:1 chain [cytoplasm]. triglyceride (1-18:1, 2-16:1, 3-16:1) [endoplasmic reticulum membrane] SLIME rxn, no gene assigned.
- triglyceride (1-18:1, 2-16:1, 3-16:1) [endoplasmic reticulum membrane] => triglyceride (1-18:1, 2-16:1, 3-16:1) [lipid particle]. TAG (1-18:1, 2-16:1, 3-16:1) transport, ER membrane-lipid particle, no gene assigned.
- triglyceride (1-18:1, 2-16:1, 3-16:1) [lipid particle] => triglyceride (1-18:1, 2-16:1, 3-16:1) [endoplasmic reticulum membrane]. TAG (1-18:1, 2-16:1, 3-16:1) transport, ER membrane-lipid particle (reversible), no gene assigned.
- 2.68998e-08 prot_P53629 [cytoplasm] + pmet_r_2382 [endoplasmic reticulum membrane] => coenzyme A [endoplasmic reticulum membrane] + triglyceride (1-18:1, 2-16:1, 3-16:1) [endoplasmic reticulum membrane]. diacylglycerol acyltransferase (1-18:1, 2-16:1, 3-16:1), ER membrane (No2), encoded by ARE2 [YNR019W].
- 0.000301932 prot_Q08650 [cytoplasm] + pmet_r_2382 [endoplasmic reticulum membrane] => coenzyme A [endoplasmic reticulum membrane] + triglyceride (1-18:1, 2-16:1, 3-16:1) [endoplasmic reticulum membrane]. diacylglycerol acyltransferase (1-18:1, 2-16:1, 3-16:1), ER membrane (No3), encoded by DGA1 [YOR245C].
- 2.68998e-08 prot_P25628 [cytoplasm] + pmet_r_2383 [endoplasmic reticulum membrane] => coenzyme A [endoplasmic reticulum membrane] + triglyceride (1-18:1, 2-18:1, 3-16:1) [endoplasmic reticulum membrane]. diacylglycerol acyltransferase (1-18:1, 2-18:1, 3-16:1), ER membrane (No1), encoded by ARE1 [YCR048W].
- triglyceride (1-18:1, 2-18:1, 3-16:1) [endoplasmic reticulum membrane] => 0.857395 triglyceride backbone [endoplasmic reticulum membrane] + 0.254413 C16:1 chain [cytoplasm] + 0.564934 C18:1 chain [cytoplasm]. triglyceride (1-18:1, 2-18:1, 3-16:1) [endoplasmic reticulum membrane] SLIME rxn, no gene assigned.
- triglyceride (1-18:1, 2-18:1, 3-16:1) [endoplasmic reticulum membrane] => triglyceride (1-18:1, 2-18:1, 3-16:1) [lipid particle]. TAG (1-18:1, 2-18:1, 3-16:1) transport, ER membrane-lipid particle, no gene assigned.
- triglyceride (1-18:1, 2-18:1, 3-16:1) [lipid particle] => triglyceride (1-18:1, 2-18:1, 3-16:1) [endoplasmic reticulum membrane]. TAG (1-18:1, 2-18:1, 3-16:1) transport, ER membrane-lipid particle (reversible), no gene assigned.
- 2.68998e-08 prot_P53629 [cytoplasm] + pmet_r_2383 [endoplasmic reticulum membrane] => coenzyme A [endoplasmic reticulum membrane] + triglyceride (1-18:1, 2-18:1, 3-16:1) [endoplasmic reticulum membrane]. diacylglycerol acyltransferase (1-18:1, 2-18:1, 3-16:1), ER membrane (No2), encoded by ARE2 [YNR019W].
- 0.000301932 prot_Q08650 [cytoplasm] + pmet_r_2383 [endoplasmic reticulum membrane] => coenzyme A [endoplasmic reticulum membrane] + triglyceride (1-18:1, 2-18:1, 3-16:1) [endoplasmic reticulum membrane]. diacylglycerol acyltransferase (1-18:1, 2-18:1, 3-16:1), ER membrane (No3), encoded by DGA1 [YOR245C].
- 2.68998e-08 prot_P25628 [cytoplasm] + pmet_r_2384 [endoplasmic reticulum membrane] => coenzyme A [endoplasmic reticulum membrane] + triglyceride (1-16:0, 2-16:1, 3-18:0) [endoplasmic reticulum membrane]. diacylglycerol acyltransferase (1-16:0, 2-16:1, 3-18:0), ER membrane (No1), encoded by ARE1 [YCR048W].
- triglyceride (1-16:0, 2-16:1, 3-18:0) [endoplasmic reticulum membrane] => 0.833373 triglyceride backbone [endoplasmic reticulum membrane] + 0.256429 C16:0 chain [cytoplasm] + 0.254413 C16:1 chain [cytoplasm] + 0.284483 C18:0 chain [cytoplasm]. triglyceride (1-16:0, 2-16:1, 3-18:0) [endoplasmic reticulum membrane] SLIME rxn, no gene assigned.
- triglyceride (1-16:0, 2-16:1, 3-18:0) [endoplasmic reticulum membrane] => triglyceride (1-16:0, 2-16:1, 3-18:0) [lipid particle]. TAG (1-16:0, 2-16:1, 3-18:0) transport, ER membrane-lipid particle, no gene assigned.
- triglyceride (1-16:0, 2-16:1, 3-18:0) [lipid particle] => triglyceride (1-16:0, 2-16:1, 3-18:0) [endoplasmic reticulum membrane]. TAG (1-16:0, 2-16:1, 3-18:0) transport, ER membrane-lipid particle (reversible), no gene assigned.
- 2.68998e-08 prot_P53629 [cytoplasm] + pmet_r_2384 [endoplasmic reticulum membrane] => coenzyme A [endoplasmic reticulum membrane] + triglyceride (1-16:0, 2-16:1, 3-18:0) [endoplasmic reticulum membrane]. diacylglycerol acyltransferase (1-16:0, 2-16:1, 3-18:0), ER membrane (No2), encoded by ARE2 [YNR019W].
- 0.000301932 prot_Q08650 [cytoplasm] + pmet_r_2384 [endoplasmic reticulum membrane] => coenzyme A [endoplasmic reticulum membrane] + triglyceride (1-16:0, 2-16:1, 3-18:0) [endoplasmic reticulum membrane]. diacylglycerol acyltransferase (1-16:0, 2-16:1, 3-18:0), ER membrane (No3), encoded by DGA1 [YOR245C].
- 2.68998e-08 prot_P25628 [cytoplasm] + pmet_r_2385 [endoplasmic reticulum membrane] => coenzyme A [endoplasmic reticulum membrane] + triglyceride (1-16:0, 2-18:1, 3-18:0) [endoplasmic reticulum membrane]. diacylglycerol acyltransferase (1-16:0, 2-18:1, 3-18:0), ER membrane (No1), encoded by ARE1 [YCR048W].
- triglyceride (1-16:0, 2-18:1, 3-18:0) [endoplasmic reticulum membrane] => 0.861427 triglyceride backbone [endoplasmic reticulum membrane] + 0.256429 C16:0 chain [cytoplasm] + 0.284483 C18:0 chain [cytoplasm] + 0.282467 C18:1 chain [cytoplasm]. triglyceride (1-16:0, 2-18:1, 3-18:0) [endoplasmic reticulum membrane] SLIME rxn, no gene assigned.
- triglyceride (1-16:0, 2-18:1, 3-18:0) [endoplasmic reticulum membrane] => triglyceride (1-16:0, 2-18:1, 3-18:0) [lipid particle]. TAG (1-16:0, 2-18:1, 3-18:0) transport, ER membrane-lipid particle, no gene assigned.
- triglyceride (1-16:0, 2-18:1, 3-18:0) [lipid particle] => triglyceride (1-16:0, 2-18:1, 3-18:0) [endoplasmic reticulum membrane]. TAG (1-16:0, 2-18:1, 3-18:0) transport, ER membrane-lipid particle (reversible), no gene assigned.
- 2.68998e-08 prot_P53629 [cytoplasm] + pmet_r_2385 [endoplasmic reticulum membrane] => coenzyme A [endoplasmic reticulum membrane] + triglyceride (1-16:0, 2-18:1, 3-18:0) [endoplasmic reticulum membrane]. diacylglycerol acyltransferase (1-16:0, 2-18:1, 3-18:0), ER membrane (No2), encoded by ARE2 [YNR019W].
- 0.000301932 prot_Q08650 [cytoplasm] + pmet_r_2385 [endoplasmic reticulum membrane] => coenzyme A [endoplasmic reticulum membrane] + triglyceride (1-16:0, 2-18:1, 3-18:0) [endoplasmic reticulum membrane]. diacylglycerol acyltransferase (1-16:0, 2-18:1, 3-18:0), ER membrane (No3), encoded by DGA1 [YOR245C].
- 2.68998e-08 prot_P25628 [cytoplasm] + pmet_r_2386 [endoplasmic reticulum membrane] => coenzyme A [endoplasmic reticulum membrane] + triglyceride (1-16:1, 2-16:1, 3-18:0) [endoplasmic reticulum membrane]. diacylglycerol acyltransferase (1-16:1, 2-16:1, 3-18:0), ER membrane (No1), encoded by ARE1 [YCR048W].
- triglyceride (1-16:1, 2-16:1, 3-18:0) [endoplasmic reticulum membrane] => 0.831358 triglyceride backbone [endoplasmic reticulum membrane] + 0.508826 C16:1 chain [cytoplasm] + 0.284483 C18:0 chain [cytoplasm]. triglyceride (1-16:1, 2-16:1, 3-18:0) [endoplasmic reticulum membrane] SLIME rxn, no gene assigned.
- triglyceride (1-16:1, 2-16:1, 3-18:0) [endoplasmic reticulum membrane] => triglyceride (1-16:1, 2-16:1, 3-18:0) [lipid particle]. TAG (1-16:1, 2-16:1, 3-18:0) transport, ER membrane-lipid particle, no gene assigned.
- triglyceride (1-16:1, 2-16:1, 3-18:0) [lipid particle] => triglyceride (1-16:1, 2-16:1, 3-18:0) [endoplasmic reticulum membrane]. TAG (1-16:1, 2-16:1, 3-18:0) transport, ER membrane-lipid particle (reversible), no gene assigned.
- 2.68998e-08 prot_P53629 [cytoplasm] + pmet_r_2386 [endoplasmic reticulum membrane] => coenzyme A [endoplasmic reticulum membrane] + triglyceride (1-16:1, 2-16:1, 3-18:0) [endoplasmic reticulum membrane]. diacylglycerol acyltransferase (1-16:1, 2-16:1, 3-18:0), ER membrane (No2), encoded by ARE2 [YNR019W].
- 0.000301932 prot_Q08650 [cytoplasm] + pmet_r_2386 [endoplasmic reticulum membrane] => coenzyme A [endoplasmic reticulum membrane] + triglyceride (1-16:1, 2-16:1, 3-18:0) [endoplasmic reticulum membrane]. diacylglycerol acyltransferase (1-16:1, 2-16:1, 3-18:0), ER membrane (No3), encoded by DGA1 [YOR245C].
- 2.68998e-08 prot_P25628 [cytoplasm] + pmet_r_2387 [endoplasmic reticulum membrane] => coenzyme A [endoplasmic reticulum membrane] + triglyceride (1-16:1, 2-18:1, 3-18:0) [endoplasmic reticulum membrane]. diacylglycerol acyltransferase (1-16:1, 2-18:1, 3-18:0), ER membrane (No1), encoded by ARE1 [YCR048W].
- triglyceride (1-16:1, 2-18:1, 3-18:0) [endoplasmic reticulum membrane] => 0.859411 triglyceride backbone [endoplasmic reticulum membrane] + 0.254413 C16:1 chain [cytoplasm] + 0.284483 C18:0 chain [cytoplasm] + 0.282467 C18:1 chain [cytoplasm]. triglyceride (1-16:1, 2-18:1, 3-18:0) [endoplasmic reticulum membrane] SLIME rxn, no gene assigned.
- triglyceride (1-16:1, 2-18:1, 3-18:0) [endoplasmic reticulum membrane] => triglyceride (1-16:1, 2-18:1, 3-18:0) [lipid particle]. TAG (1-16:1, 2-18:1, 3-18:0) transport, ER membrane-lipid particle, no gene assigned.
- triglyceride (1-16:1, 2-18:1, 3-18:0) [lipid particle] => triglyceride (1-16:1, 2-18:1, 3-18:0) [endoplasmic reticulum membrane]. TAG (1-16:1, 2-18:1, 3-18:0) transport, ER membrane-lipid particle (reversible), no gene assigned.
- 2.68998e-08 prot_P53629 [cytoplasm] + pmet_r_2387 [endoplasmic reticulum membrane] => coenzyme A [endoplasmic reticulum membrane] + triglyceride (1-16:1, 2-18:1, 3-18:0) [endoplasmic reticulum membrane]. diacylglycerol acyltransferase (1-16:1, 2-18:1, 3-18:0), ER membrane (No2), encoded by ARE2 [YNR019W].
- 0.000301932 prot_Q08650 [cytoplasm] + pmet_r_2387 [endoplasmic reticulum membrane] => coenzyme A [endoplasmic reticulum membrane] + triglyceride (1-16:1, 2-18:1, 3-18:0) [endoplasmic reticulum membrane]. diacylglycerol acyltransferase (1-16:1, 2-18:1, 3-18:0), ER membrane (No3), encoded by DGA1 [YOR245C].
- 2.68998e-08 prot_P25628 [cytoplasm] + pmet_r_2388 [endoplasmic reticulum membrane] => coenzyme A [endoplasmic reticulum membrane] + triglyceride (1-18:0, 2-16:1, 3-18:0) [endoplasmic reticulum membrane]. diacylglycerol acyltransferase (1-18:0, 2-16:1, 3-18:0), ER membrane (No1), encoded by ARE1 [YCR048W].
- triglyceride (1-18:0, 2-16:1, 3-18:0) [endoplasmic reticulum membrane] => 0.861427 triglyceride backbone [endoplasmic reticulum membrane] + 0.254413 C16:1 chain [cytoplasm] + 0.568965 C18:0 chain [cytoplasm]. triglyceride (1-18:0, 2-16:1, 3-18:0) [endoplasmic reticulum membrane] SLIME rxn, no gene assigned.
- triglyceride (1-18:0, 2-16:1, 3-18:0) [endoplasmic reticulum membrane] => triglyceride (1-18:0, 2-16:1, 3-18:0) [lipid particle]. TAG (1-18:0, 2-16:1, 3-18:0) transport, ER membrane-lipid particle, no gene assigned.
- triglyceride (1-18:0, 2-16:1, 3-18:0) [lipid particle] => triglyceride (1-18:0, 2-16:1, 3-18:0) [endoplasmic reticulum membrane]. TAG (1-18:0, 2-16:1, 3-18:0) transport, ER membrane-lipid particle (reversible), no gene assigned.
- 2.68998e-08 prot_P53629 [cytoplasm] + pmet_r_2388 [endoplasmic reticulum membrane] => coenzyme A [endoplasmic reticulum membrane] + triglyceride (1-18:0, 2-16:1, 3-18:0) [endoplasmic reticulum membrane]. diacylglycerol acyltransferase (1-18:0, 2-16:1, 3-18:0), ER membrane (No2), encoded by ARE2 [YNR019W].
- 0.000301932 prot_Q08650 [cytoplasm] + pmet_r_2388 [endoplasmic reticulum membrane] => coenzyme A [endoplasmic reticulum membrane] + triglyceride (1-18:0, 2-16:1, 3-18:0) [endoplasmic reticulum membrane]. diacylglycerol acyltransferase (1-18:0, 2-16:1, 3-18:0), ER membrane (No3), encoded by DGA1 [YOR245C].
- 2.68998e-08 prot_P25628 [cytoplasm] + pmet_r_2389 [endoplasmic reticulum membrane] => coenzyme A [endoplasmic reticulum membrane] + triglyceride (1-18:0, 2-18:1, 3-18:0) [endoplasmic reticulum membrane]. diacylglycerol acyltransferase (1-18:0, 2-18:1, 3-18:0), ER membrane (No1), encoded by ARE1 [YCR048W].
- triglyceride (1-18:0, 2-18:1, 3-18:0) [endoplasmic reticulum membrane] => 0.889481 triglyceride backbone [endoplasmic reticulum membrane] + 0.568965 C18:0 chain [cytoplasm] + 0.282467 C18:1 chain [cytoplasm]. triglyceride (1-18:0, 2-18:1, 3-18:0) [endoplasmic reticulum membrane] SLIME rxn, no gene assigned.
- triglyceride (1-18:0, 2-18:1, 3-18:0) [endoplasmic reticulum membrane] => triglyceride (1-18:0, 2-18:1, 3-18:0) [lipid particle]. TAG (1-18:0, 2-18:1, 3-18:0) transport, ER membrane-lipid particle, no gene assigned.
- triglyceride (1-18:0, 2-18:1, 3-18:0) [lipid particle] => triglyceride (1-18:0, 2-18:1, 3-18:0) [endoplasmic reticulum membrane]. TAG (1-18:0, 2-18:1, 3-18:0) transport, ER membrane-lipid particle (reversible), no gene assigned.
- 2.68998e-08 prot_P53629 [cytoplasm] + pmet_r_2389 [endoplasmic reticulum membrane] => coenzyme A [endoplasmic reticulum membrane] + triglyceride (1-18:0, 2-18:1, 3-18:0) [endoplasmic reticulum membrane]. diacylglycerol acyltransferase (1-18:0, 2-18:1, 3-18:0), ER membrane (No2), encoded by ARE2 [YNR019W].
- 0.000301932 prot_Q08650 [cytoplasm] + pmet_r_2389 [endoplasmic reticulum membrane] => coenzyme A [endoplasmic reticulum membrane] + triglyceride (1-18:0, 2-18:1, 3-18:0) [endoplasmic reticulum membrane]. diacylglycerol acyltransferase (1-18:0, 2-18:1, 3-18:0), ER membrane (No3), encoded by DGA1 [YOR245C].
- 2.68998e-08 prot_P25628 [cytoplasm] + pmet_r_2390 [endoplasmic reticulum membrane] => coenzyme A [endoplasmic reticulum membrane] + triglyceride (1-18:1, 2-16:1, 3-18:0) [endoplasmic reticulum membrane]. diacylglycerol acyltransferase (1-18:1, 2-16:1, 3-18:0), ER membrane (No1), encoded by ARE1 [YCR048W].
- triglyceride (1-18:1, 2-16:1, 3-18:0) [endoplasmic reticulum membrane] => 0.859411 triglyceride backbone [endoplasmic reticulum membrane] + 0.254413 C16:1 chain [cytoplasm] + 0.284483 C18:0 chain [cytoplasm] + 0.282467 C18:1 chain [cytoplasm]. triglyceride (1-18:1, 2-16:1, 3-18:0) [endoplasmic reticulum membrane] SLIME rxn, no gene assigned.
- triglyceride (1-18:1, 2-16:1, 3-18:0) [endoplasmic reticulum membrane] => triglyceride (1-18:1, 2-16:1, 3-18:0) [lipid particle]. TAG (1-18:1, 2-16:1, 3-18:0) transport, ER membrane-lipid particle, no gene assigned.
- triglyceride (1-18:1, 2-16:1, 3-18:0) [lipid particle] => triglyceride (1-18:1, 2-16:1, 3-18:0) [endoplasmic reticulum membrane]. TAG (1-18:1, 2-16:1, 3-18:0) transport, ER membrane-lipid particle (reversible), no gene assigned.
- 2.68998e-08 prot_P53629 [cytoplasm] + pmet_r_2390 [endoplasmic reticulum membrane] => coenzyme A [endoplasmic reticulum membrane] + triglyceride (1-18:1, 2-16:1, 3-18:0) [endoplasmic reticulum membrane]. diacylglycerol acyltransferase (1-18:1, 2-16:1, 3-18:0), ER membrane (No2), encoded by ARE2 [YNR019W].
- 0.000301932 prot_Q08650 [cytoplasm] + pmet_r_2390 [endoplasmic reticulum membrane] => coenzyme A [endoplasmic reticulum membrane] + triglyceride (1-18:1, 2-16:1, 3-18:0) [endoplasmic reticulum membrane]. diacylglycerol acyltransferase (1-18:1, 2-16:1, 3-18:0), ER membrane (No3), encoded by DGA1 [YOR245C].
- 2.68998e-08 prot_P25628 [cytoplasm] + pmet_r_2391 [endoplasmic reticulum membrane] => coenzyme A [endoplasmic reticulum membrane] + triglyceride (1-18:1, 2-18:1, 3-18:0) [endoplasmic reticulum membrane]. diacylglycerol acyltransferase (1-18:1, 2-18:1, 3-18:0), ER membrane (No1), encoded by ARE1 [YCR048W].
- triglyceride (1-18:1, 2-18:1, 3-18:0) [endoplasmic reticulum membrane] => 0.887465 triglyceride backbone [endoplasmic reticulum membrane] + 0.284483 C18:0 chain [cytoplasm] + 0.564934 C18:1 chain [cytoplasm]. triglyceride (1-18:1, 2-18:1, 3-18:0) [endoplasmic reticulum membrane] SLIME rxn, no gene assigned.
- triglyceride (1-18:1, 2-18:1, 3-18:0) [endoplasmic reticulum membrane] => triglyceride (1-18:1, 2-18:1, 3-18:0) [lipid particle]. TAG (1-18:1, 2-18:1, 3-18:0) transport, ER membrane-lipid particle, no gene assigned.
- triglyceride (1-18:1, 2-18:1, 3-18:0) [lipid particle] => triglyceride (1-18:1, 2-18:1, 3-18:0) [endoplasmic reticulum membrane]. TAG (1-18:1, 2-18:1, 3-18:0) transport, ER membrane-lipid particle (reversible), no gene assigned.
- 2.68998e-08 prot_P53629 [cytoplasm] + pmet_r_2391 [endoplasmic reticulum membrane] => coenzyme A [endoplasmic reticulum membrane] + triglyceride (1-18:1, 2-18:1, 3-18:0) [endoplasmic reticulum membrane]. diacylglycerol acyltransferase (1-18:1, 2-18:1, 3-18:0), ER membrane (No2), encoded by ARE2 [YNR019W].
- 0.000301932 prot_Q08650 [cytoplasm] + pmet_r_2391 [endoplasmic reticulum membrane] => coenzyme A [endoplasmic reticulum membrane] + triglyceride (1-18:1, 2-18:1, 3-18:0) [endoplasmic reticulum membrane]. diacylglycerol acyltransferase (1-18:1, 2-18:1, 3-18:0), ER membrane (No3), encoded by DGA1 [YOR245C].
- 2.68998e-08 prot_P25628 [cytoplasm] + pmet_r_2392 [endoplasmic reticulum membrane] => coenzyme A [endoplasmic reticulum membrane] + triglyceride (1-16:0, 2-16:1, 3-18:1) [endoplasmic reticulum membrane]. diacylglycerol acyltransferase (1-16:0, 2-16:1, 3-18:1), ER membrane (No1), encoded by ARE1 [YCR048W].
- triglyceride (1-16:0, 2-16:1, 3-18:1) [endoplasmic reticulum membrane] => 0.831358 triglyceride backbone [endoplasmic reticulum membrane] + 0.256429 C16:0 chain [cytoplasm] + 0.254413 C16:1 chain [cytoplasm] + 0.282467 C18:1 chain [cytoplasm]. triglyceride (1-16:0, 2-16:1, 3-18:1) [endoplasmic reticulum membrane] SLIME rxn, no gene assigned.

Subsystem: Transport